Glyoxylate and dicarboxylate metabolism in Coprococcus catus GD/7
Subsystem of Path2Models BMID000000142522, a genome-scale metabolic model of Coprococcus catus GD/7. It holds 12 reactions and 15 genes.
The model assigns no subsystems; reactions are grouped by the KEGG pathway of their KEGG reaction, so a group may be only a fragment of its pathway. Arrows are two-way because the pipeline did not curate directions.

1. isocitrate hydro-lyase (cis-aconitate-forming), EC 4.2.1.3
   H2O + cis-aconitate(3-) ⇌ isocitrate(3-)  (intracellular)
   Genes: CC1_11240
   KEGG R01900

2. citrate hydro-lyase (cis-aconitate-forming), EC 4.2.1.3, 4.2.1.4
   H2O + cis-aconitate(3-) ⇌ citrate  (intracellular)
   Genes: CC1_11240
   KEGG R01325

3. acetyl-CoA:oxaloacetate C-acetyltransferase (thioester-hydrolysing), EC 2.3.3.1, 2.3.3.3, 4.1.3.7
   H2O + acetyl-CoA(4-) + oxaloacetate ⇌ H(+) + CoA + citrate  (intracellular)
   Genes: CC1_10410
   KEGG R00351

4. Acetyl-CoA:acetyl-CoA C-acetyltransferase, EC 2.3.1.16, 2.3.1.9
   CoA + acetoacetyl-CoA(4-) ⇌ 2 acetyl-CoA(4-)  (intracellular)
   Genes: CC1_15940 or CC1_18420
   KEGG R00238

5. L-Glutamate:ammonia ligase (ADP-forming), EC 6.3.1.2
   H(+) + L-glutamine zwitterion + ADP + phosphate ⇌ NH4(+) + ATP + L-glutamate  (intracellular)
   Genes: CC1_17920 or CC1_32380
   KEGG R00253

6. ATP:(R)-glycerate 3-phosphotransferase, EC 2.7.1.31
   H(+) + 3-phospho-D-glycerate + ADP ⇌ D-glycerate + ATP  (intracellular)
   Genes: CC1_01250
   KEGG R01514

7. Methylmalonyl-CoA epimerase, EC 5.1.99.1
   (R)-methylmalonyl-CoA(5-) ⇌ (S)-methylmalonyl-CoA(5-)  (intracellular)
   Genes: CC1_11620
   KEGG R02765

8. 2-Phosphoglycolate phosphohydrolase, EC 3.1.3.18
   H2O + 2-phosphonatoglycolate(3-) ⇌ glycolate + phosphate  (intracellular)
   Genes: CC1_14170 or CC1_23090 or CC1_25110
   KEGG R01334

9. (3R)-3-Hydroxybutanoyl-CoA hydro-lyase, EC 1.1.1.36, 4.2.1.55
   H2O + crotonoyl-CoA(4-) ⇌ (R)-3-hydroxybutanoyl-CoA(4-)  (intracellular)
   Genes: CC1_00760 or CC1_14660 or CC1_27120
   KEGG R03027

10. (2S)-ethylmalonyl-CoA epimerase, EC 5.1.99.1
   (2S)-ethylmalonyl-CoA ⇌ (S)-ethylmalonyl-CoA  (intracellular)
   Genes: CC1_11620
   KEGG R09979

11. 5,10-Methylenetetrahydrofolate:glycine hydroxymethyltransferase, EC 2.1.2.1
   (6R)-5,10-methylenetetrahydrofolate + H2O + glycine ⇌ L-serine + (6S)-5,6,7,8-tetrahydrofolate  (intracellular)
   Genes: CC1_33820
   KEGG R00945

12. L-Serine:glyoxylate aminotransferase, EC 2.6.1.45
   L-serine + glyoxylate ⇌ glycine + 3-hydroxypyruvate  (intracellular)
   Genes: CC1_33820
   KEGG R00588

Genes: CC1_11240, CC1_10410, CC1_15940, CC1_18420, CC1_17920, CC1_32380, CC1_01250, CC1_33820, CC1_11620, CC1_14170, CC1_23090, CC1_25110, CC1_00760, CC1_14660, CC1_27120